Pantothenate and CoA biosynthesis in Pleurocapsa sp. PCC 7327
Subsystem of Path2Models BMID000000142719, a genome-scale metabolic model of Pleurocapsa sp. PCC 7327. It holds 19 reactions and 15 genes.
The model assigns no subsystems; reactions are grouped by the KEGG pathway of their KEGG reaction, so a group may be only a fragment of its pathway. Arrows are two-way because the pipeline did not curate directions.

1. pyruvate:pyruvate acetaldehydetransferase (decarboxylating) (MNXR392_i), EC 2.2.1.6, 4.1.3.18
   H(+) + 2 pyruvate <=> CO(2) + 2-acetyllactate  (intracellular)
   Genes: Ple7327_2233 or Ple7327_4117 or Ple7327_4243

2. 2,3-Dihydroxy-3-methylbutanoate:NADP+ oxidoreductase (isomerizing) (MNXR3145_i), EC 1.1.1.86
   H(+) + 2-acetyllactate + NADPH <=> NADP(+) + 2,3-dihydroxy-3-methylbutanoate  (intracellular)
   Genes: Ple7327_4447

3. 2,3-Dihydroxy-3-methylbutanoate hydro-lyase (MNXR1535_i), EC 4.2.1.9
   2,3-dihydroxy-3-methylbutanoate <=> H2O + 3-methyl-2-oxobutanoate  (intracellular)
   Genes: Ple7327_3872

4. L-Valine:2-oxoglutarate aminotransferase (MNXR32586_i), EC 2.6.1.42, 2.6.1.6
   3-methyl-2-oxobutanoate + L-glutamate <=> L-valine zwitterion + 2-oxoglutarate  (intracellular)
   Genes: Ple7327_0556

5. 5,10-Methylenetetrahydrofolate:3-methyl-2-oxobutanoate hydroxymethyltransferase (MNXR3626_i), EC 2.1.2.11
   (6R)-5,10-methylenetetrahydrofolate + H2O + 3-methyl-2-oxobutanoate <=> (6S)-5,6,7,8-tetrahydrofolate + 2-dehydropantoate  (intracellular)
   Genes: Ple7327_2626

6. (R)-Pantoate:NADP+ 2-oxidoreductase (MNXR1788_i), EC 1.1.1.169
   H(+) + NADPH + 2-dehydropantoate <=> NADP(+) + (R)-pantoate  (intracellular)
   Genes: Ple7327_0360

7. (R)-Pantoate:beta-alanine ligase (AMP-forming) (MNXR4088_i), EC 6.3.2.1
   H(+) + diphosphate(3-) + AMP + (R)-pantothenate <=> beta-alanine zwitterion + ATP + (R)-pantoate  (intracellular)
   Genes: Ple7327_2786

8. L-aspartate 1-carboxy-lyase (beta-alanine-forming) (MNXR855_i), EC 4.1.1.11, 4.1.1.15
   H(+) + L-aspartate(1-) <=> CO(2) + beta-alanine zwitterion  (intracellular)
   Genes: Ple7327_1293

9. Pantothenate amidohydrolase (MNXR6078_i), EC 3.5.1.22
   H2O + (R)-pantothenate <=> beta-alanine zwitterion + (R)-pantoate  (intracellular)
   Genes: Ple7327_2786

10. N-[(R)-4'-Phosphopantothenoyl]-L-cysteine carboxy-lyase (MNXR4382_i), EC 4.1.1.36
   H(+) + N-[(R)-4-phosphonatopantothenoyl]-L-cysteinate <=> CO(2) + D-pantetheine 4'-phosphate  (intracellular)
   Genes: Ple7327_3590

11. ATP:pantothenate 4'-phosphotransferase (MNXR5843_i), EC 2.7.1.33, 2.7.1.34
   H(+) + D-pantetheine 4'-phosphate + ADP <=> pantetheine + ATP  (intracellular)
   Genes: Ple7327_1629

12. ATP:pantetheine-4'-phosphate adenylyltransferase (MNXR4514_i), EC 2.7.7.3
   H(+) + ATP + D-pantetheine 4'-phosphate <=> diphosphate(3-) + 3'-dephospho-CoA(2-)  (intracellular)
   Genes: Ple7327_3812

13. ATP:dephospho-CoA 3'-phosphotransferase (MNXR1772_i), EC 2.7.1.24
   H(+) + CoA + ADP <=> ATP + 3'-dephospho-CoA(2-)  (intracellular)
   Genes: Ple7327_2178

14. Dephospho-CoA nucleotidohydrolase (MNXR1773_i), EC 3.6.1.9
   H2O + 3'-dephospho-CoA(2-) <=> 2 H(+) + AMP + D-pantetheine 4'-phosphate  (intracellular)
   Genes: Ple7327_3812

15. (R)-4'-Phosphopantothenate:L-cysteine ligase (MNXR4401_i), EC 6.3.2.5
   H(+) + diphosphate(3-) + AMP + N-[(R)-4-phosphonatopantothenoyl]-L-cysteinate <=> ATP + (R)-4'-phosphopantothenate + L-cysteine zwitterion  (intracellular)
   Genes: Ple7327_3590

16. (R)-4'-Phosphopantothenate:L-cysteine ligase (MNXR4400_i), EC 6.3.2.5
   (R)-4'-phosphopantothenate + L-cysteine zwitterion + CTP(3-) <=> H(+) + diphosphate(3-) + CMP + N-[(R)-4-phosphonatopantothenoyl]-L-cysteinate  (intracellular)
   Genes: Ple7327_3590

17. ATP:pantothenate 4'-phosphotransferase (MNXR15661_i), EC 2.7.1.33
   H(+) + N-[(R)-4-phosphonatopantothenoyl]-L-cysteinate + ADP <=> ATP + N-[(R)-pantothenoyl]-L-cysteinate  (intracellular)
   Genes: Ple7327_1629

18. ATP:pantothenate 4'-phosphotransferase (MNXR4362_i), EC 2.7.1.33
   H(+) + (R)-4'-phosphopantothenate + ADP <=> ATP + (R)-pantothenate  (intracellular)
   Genes: Ple7327_1629

19. CoA:apo-[acyl-carrier-protein] pantetheinephosphotransferase (MNXR35618_i), EC 2.7.8.-, 2.7.8.7
   CoA + apo-[acyl-carrier protein] <=> adenosine 3',5'-bisphosphate + holo-[acyl-carrier protein]  (intracellular)
   Genes: Ple7327_0607

Genes: Ple7327_0556, Ple7327_3872, Ple7327_2233, Ple7327_4117, Ple7327_4243, Ple7327_2786, Ple7327_1293, Ple7327_2178, Ple7327_1629, Ple7327_3590, Ple7327_0360, Ple7327_2626, Ple7327_4447, Ple7327_3812, Ple7327_0607